# Cardiolipin Biosynthesis CL(16:1(9Z)/16:1(9Z)/20:3(5Z,8Z,11Z)/20:4(8Z,11Z,14Z,17Z)) (SMP0083997, PW085015)

Organism: Caenorhabditis elegans
Category: Metabolite Pathway / Metabolic

## Description
Cardiolipin (CL) is an important component of the inner mitochondrial membrane where it constitutes about 20% of the total lipid composition. It is essential for the optimal function of numerous enzymes that are involved in mitochondrial energy metabolism (Wikipedia). Cardiolipin biosynthesis occurs mainly in the mitochondria, but there also exists an alternative synthesis route for CDP-diacylglycerol that takes place in the endoplasmic reticulum. This second route may supplement this pathway. All membrane-localized enzymes are coloured dark green in the image. First, dihydroxyacetone phosphate (or glycerone phosphate) from glycolysis is used by the cytosolic enzyme glycerol-3-phosphate dehydrogenase [NAD(+)] to synthesize sn-glycerol 3-phosphate. Second, the mitochondrial outer membrane enzyme glycerol-3-phosphate acyltransferase esterifies an acyl-group to the sn-1 position of sn-glycerol 3-phosphate to form 1-acyl-sn-glycerol 3-phosphate (lysophosphatidic acid or LPA). Third, the enzyme 1-acyl-sn-glycerol-3-phosphate acyltransferase converts LPA into phosphatidic acid (PA or 1,2-diacyl-sn-glycerol 3-phosphate) by esterifying an acyl-group to the sn-2 position of the glycerol backbone. PA is then transferred to the inner mitochondrial membrane to continue cardiolipin synthesis. Fourth, magnesium-dependent phosphatidate cytidylyltransferase catalyzes the conversion of PA into CDP-diacylglycerol. Fifth, CDP-diacylglycerol--glycerol-3-phosphate 3-phosphatidyltransferase synthesizes phosphatidylglycerophosphate (PGP). Sixth, phosphatidylglycerophosphatase and protein-tyrosine phosphatase dephosphorylates PGP to form phosphatidylglycerol (PG). Last, cardiolipin synthase catalyzes the synthesis of cardiolipin by transferring a phosphatidyl group from a second CDP-diacylglycerol to PG.

## Proteins
Probable glycerol-3-phosphate dehydrogenase 2 (gpdh-2, P34517); Probable cardiolipin synthase (CMP-forming) (crls-1, O01916); Uncharacterized protein (F13D11.3, Q19388); CDP-diacylglycerol--glycerol-3-phosphate 3-phosphatidyltransferase (pgs-1, Q9BL79); Phosphatidate cytidylyltransferase (cdgs-1, P53439); Putative 1-acyl-sn-glycerol-3-phosphate acyltransferase acl-1 (acl-1, Q93841); Probable glycerol-3-phosphate acyltransferase, mitochondrial (acl-6, Q22949)

## Metabolites
CDP-DG(16:1(9Z)/16:1(9Z)); CDP-DG(20:3(5Z,8Z,11Z)/20:4(8Z,11Z,14Z,17Z)); CL(16:1(9Z)/16:1(9Z)/20:3(5Z,8Z,11Z)/20:4(8Z,11Z,14Z,17Z)); Coenzyme A; Cytidine monophosphate; Cytidine triphosphate; Dihydroxyacetone phosphate; Glycerol 3-phosphate; Hydrogen Ion; LPA(16:1(9Z)/0:0); NAD; NADH; PA(16:1(9Z)/16:1(9Z)); PG(16:1(9Z)/16:1(9Z)); PGP(16:1(9Z)/16:1(9Z)); Palmitoleyl-CoA; Phosphate; Pyrophosphate; Water

## Reactions and transport
1. NADH + Dihydroxyacetone phosphate + Hydrogen Ion => NAD + Glycerol 3-phosphate; catalyst: Glycerol-3-phosphate dehydrogenase [NAD(+)], cytoplasmic (gpdh-2)
2. Palmitoleyl-CoA + Glycerol 3-phosphate => Coenzyme A + LPA(16:1(9Z)/0:0); catalyst: Probable glycerol-3-phosphate acyltransferase, mitochondrial (acl-6)
3. LPA(16:1(9Z)/0:0) + Palmitoleyl-CoA => Coenzyme A + PA(16:1(9Z)/16:1(9Z)); catalyst: Putative 1-acyl-sn-glycerol-3-phosphate acyltransferase acl-1 (acl-1)
4. Transport: PA(16:1(9Z)/16:1(9Z)) [Mitochondrial Outer Membrane] => PA(16:1(9Z)/16:1(9Z)) [Mitochondrial Inner Membrane]
5. Cytidine triphosphate + PA(16:1(9Z)/16:1(9Z)) => CDP-DG(16:1(9Z)/16:1(9Z)) + Pyrophosphate; catalyst: Phosphatidate cytidylyltransferase (cdgs-1); EC 2.7.7.41
6. CDP-DG(16:1(9Z)/16:1(9Z)) + Glycerol 3-phosphate => Cytidine monophosphate + PGP(16:1(9Z)/16:1(9Z)); catalyst: CDP-diacylglycerol--glycerol-3-phosphate 3-phosphatidyltransferase (pgs-1); EC 2.7.8.5
7. PGP(16:1(9Z)/16:1(9Z)) + Water => PG(16:1(9Z)/16:1(9Z)) + Phosphate; catalyst: Uncharacterized protein (F13D11.3)
8. CDP-DG(20:3(5Z,8Z,11Z)/20:4(8Z,11Z,14Z,17Z)) + PG(16:1(9Z)/16:1(9Z)) => Cytidine monophosphate + CL(16:1(9Z)/16:1(9Z)/20:3(5Z,8Z,11Z)/20:4(8Z,11Z,14Z,17Z)); catalyst: Probable cardiolipin synthase (CMP-forming) (crls-1)

## Linked pathways
Glycolysis via Dihydroxyacetone phosphate

## References
PMID 22409430, PMID 28978773, PMID 26121959, PMID 7906398, PMID 9851916, PMID 24449268